Pathway: Nucleotide metabolism - Halalkalibacter krulwichiae
KEGG pathway bkw01232
Organism: Halalkalibacter krulwichiae (Prokaryotes > Bacteria > Bacilli > Halalkalibacter)
Derived from the reference map by orthology, which does not show that the pathway is active here.
Class: Pathway map

[Deoxyribonucleotide biosynthesis, ADP/GDP/CDP/UDP => dATP/dGTP/dCTP/dUTP (module M00053, complete in this genome)]
1. ADP => dADP. dADP + Thioredoxin disulfide + H2O <=> Thioredoxin + ADP (R02017, EC 1.17.4.1). Catalysed by ribonucleoside-diphosphate reductase alpha chain: nrdE2 (BkAM31D_02025), nrdZ (BkAM31D_16995); ribonucleoside-diphosphate reductase beta chain: nrdB (BkAM31D_02030).
2. dADP <=> dATP. ATP + dADP <=> ADP + dATP (R01137, EC 2.7.4.6). Catalysed by nucleoside-diphosphate kinase: ndk (BkAM31D_10985).
3. New starting compound: GDP => dGDP. dGDP + Thioredoxin disulfide + H2O <=> GDP + Thioredoxin (R02019, EC 1.17.4.1). Catalysed by ribonucleoside-diphosphate reductase alpha chain: nrdE2, nrdZ; ribonucleoside-diphosphate reductase beta chain: nrdB.
4. dGDP <=> dGTP. ATP + dGDP <=> ADP + dGTP (R01857, EC 2.7.4.6). Catalysed by nucleoside-diphosphate kinase: ndk.
5. New starting compound: CDP => dCDP. dCDP + Thioredoxin disulfide + H2O <=> Thioredoxin + CDP (R02024, EC 1.17.4.1). Catalysed by ribonucleoside-diphosphate reductase alpha chain: nrdE2, nrdZ; ribonucleoside-diphosphate reductase beta chain: nrdB.
6. dCDP <=> dCTP. ATP + dCDP <=> ADP + dCTP (R02326, EC 2.7.4.6). Catalysed by nucleoside-diphosphate kinase: ndk.
7. New starting compound: UDP <=> dUDP. dUDP + Thioredoxin disulfide + H2O <=> Thioredoxin + UDP (R02018, EC 1.17.4.1). Catalysed by ribonucleoside-diphosphate reductase alpha chain: nrdE2, nrdZ; ribonucleoside-diphosphate reductase beta chain: nrdB.
8. dUDP <=> dUTP. ATP + dUDP <=> ADP + dUTP (R02331, EC 2.7.4.6). Catalysed by nucleoside-diphosphate kinase: ndk.

[Guanine ribonucleotide biosynthesis, IMP => GDP,GTP (module M00050, complete in this genome)]
1. IMP => Xanthosine 5'-phosphate. IMP + NAD+ + H2O <=> Xanthosine 5'-phosphate + NADH + H+ (R01130, EC 1.1.1.205). Catalysed by IMP dehydrogenase: guaB_1 (BkAM31D_00065).
2. Xanthosine 5'-phosphate => GMP. ATP + Xanthosine 5'-phosphate + Ammonia <=> AMP + Diphosphate + GMP (R01230, EC 6.3.5.2). Catalysed by GMP synthase (glutamine-hydrolysing): guaA (BkAM31D_01845). Alternatively: ATP + Xanthosine 5'-phosphate + L-Glutamine + H2O <=> AMP + Diphosphate + GMP + L-Glutamate (R01231, EC 6.3.5.2). Catalysed by GMP synthase (glutamine-hydrolysing): guaA.
3. GMP <=> GDP. ATP + GMP <=> ADP + GDP (R00332, EC 2.7.4.8). Catalysed by guanylate kinase: gmk (BkAM31D_15045).
4. GDP <=> GTP. ATP + GDP <=> ADP + GTP (R00330, EC 2.7.4.6). Catalysed by nucleoside-diphosphate kinase: ndk.

[Pyrimidine ribonucleotide biosynthesis, UMP => UDP/UTP,CDP/CTP (module M00052, complete in this genome)]
1. UMP <=> UDP. ATP + UMP <=> ADP + UDP (R00158, EC 2.7.4.22). Catalysed by uridylate kinase: pyrH (BkAM31D_14630).
2. UDP <=> UTP. ATP + UDP <=> ADP + UTP (R00156, EC 2.7.4.6). Catalysed by nucleoside-diphosphate kinase: ndk.
3. UTP => CTP. ATP + UTP + Ammonia <=> ADP + Orthophosphate + CTP (R00571, EC 6.3.4.2). Catalysed by CTP synthase: pyrG (BkAM31D_24630). Alternatively: ATP + UTP + L-Glutamine + H2O <=> ADP + Orthophosphate + CTP + L-Glutamate (R00573, EC 6.3.4.2). Catalysed by CTP synthase: pyrG.
4. CTP <=> CDP. ATP + CDP <=> ADP + CTP (R00570, EC 2.7.4.6). Catalysed by nucleoside-diphosphate kinase: ndk.

[Adenine ribonucleotide degradation, AMP => Urate (module M00958, complete in this genome)]
1. AMP => IMP. Reaction R00181. No gene is listed for this step.
2. IMP => Inosine. IMP + H2O <=> Inosine + Orthophosphate (R01126, EC 3.1.3.5). Catalysed by 5'-nucleotidase: yfkN (BkAM31D_20140), yhcR (BkAM31D_21690).
3. From the substrate of step 1: AMP => Adenosine. AMP + H2O <=> Adenosine + Orthophosphate (R00183, EC 3.1.3.5). Catalysed by 5'-nucleotidase: yfkN, yhcR.
4. Adenosine => Inosine. Adenosine + H2O <=> Inosine + Ammonia (R01560, EC 3.5.4.4). Catalysed by adenosine deaminase: BkAM31D_23055; purine-nucleoside/S-methyl-5'-thioadenosine phosphorylase / adenosine deaminase: BkAM31D_15190.
5. Inosine <=> Hypoxanthine. Inosine + Orthophosphate <=> Hypoxanthine + alpha-D-Ribose 1-phosphate (R01863, EC 2.4.2.1). Catalysed by purine-nucleoside phosphorylase: punA_1 (BkAM31D_03965), punA_2 (BkAM31D_06275); purine-nucleoside phosphorylase: deoD (BkAM31D_15805); purine-nucleoside/S-methyl-5'-thioadenosine phosphorylase / adenosine deaminase: BkAM31D_15190.
6. Hypoxanthine => Xanthine. Hypoxanthine + NAD+ + H2O <=> Xanthine + NADH + H+ (R01768, EC 1.17.1.4). Catalysed by xanthine dehydrogenase molybdenum-binding subunit: pucD (BkAM31D_03135); xanthine dehydrogenase FAD-binding subunit: pucC (BkAM31D_03130); xanthine dehydrogenase iron-sulfur-binding subunit: pucE (BkAM31D_03140).
7. Xanthine => Urate. Xanthine + NAD+ + H2O <=> Urate + NADH + H+ (R02103, EC 1.17.1.4). Catalysed by xanthine dehydrogenase molybdenum-binding subunit: pucD; xanthine dehydrogenase FAD-binding subunit: pucC; xanthine dehydrogenase iron-sulfur-binding subunit: pucE.

[Adenine ribonucleotide biosynthesis, IMP => ADP,ATP (module M00049, complete in this genome)]
1. IMP => N6-(1,2-Dicarboxyethyl)-AMP. GTP + IMP + L-Aspartate <=> GDP + Orthophosphate + N6-(1,2-Dicarboxyethyl)-AMP (R01135, EC 6.3.4.4). Catalysed by adenylosuccinate synthase: purA (BkAM31D_25250).
2. N6-(1,2-Dicarboxyethyl)-AMP => AMP. N6-(1,2-Dicarboxyethyl)-AMP <=> Fumarate + AMP (R01083, EC 4.3.2.2). Catalysed by adenylosuccinate lyase: purB (BkAM31D_01915).
3. AMP <=> ADP. ATP + AMP <=> 2 ADP (R00127, EC 2.7.4.3). Catalysed by adenylate kinase: adk (BkAM31D_00830).
4. ADP <=> ATP. ATP + NDP <=> ADP + Nucleoside triphosphate (R00331, EC 2.7.4.6). Catalysed by nucleoside-diphosphate kinase: ndk.

[Pyrimidine deoxyribonucleotide biosynthesis, UDP => dTTP (module M00938, partly present)]
1. UDP <=> dUDP. Reaction R02018 (nrdE2, nrdZ, nrdB), as in step 7 of module M00053.
2. dUDP <=> dUTP. Reaction R02331 (ndk), as in step 8 of module M00053.
3. dUTP => dUMP. Reaction R02100. No gene is listed for this step.
4. dUMP => dTMP. dUMP + 5,10-Methylenetetrahydrofolate <=> Dihydrofolate + dTMP (R02101, EC 2.1.1.45). Catalysed by thymidylate synthase: thyA (BkAM31D_20110). Alternatively: 5,10-Methylenetetrahydrofolate + dUMP + NADPH + H+ <=> Tetrahydrofolate + dTMP + NADP+ (R06613, EC 2.1.1.148). Catalysed by thymidylate synthase (FAD): thyX (BkAM31D_02200).
5. dTMP => dTDP. ATP + dTMP <=> ADP + dTDP (R02094, EC 2.7.4.9). Catalysed by dTMP kinase: tmk (BkAM31D_00205).
6. dTDP <=> dTTP. ATP + dTDP <=> ADP + dTTP (R02093, EC 2.7.4.6). Catalysed by nucleoside-diphosphate kinase: ndk.

[Guanine ribonucleotide degradation, GMP => Urate (module M00959, partly present)]
1. GMP => Guanosine. GMP + H2O <=> Guanosine + Orthophosphate (R01227, EC 3.1.3.5). Catalysed by 5'-nucleotidase: yfkN, yhcR.
2. Guanosine <=> Guanine. Guanosine + Orthophosphate <=> Guanine + alpha-D-Ribose 1-phosphate (R02147, EC 2.4.2.1). Catalysed by purine-nucleoside phosphorylase: punA_1, punA_2; purine-nucleoside phosphorylase: deoD; purine-nucleoside/S-methyl-5'-thioadenosine phosphorylase / adenosine deaminase: BkAM31D_15190.
3. Guanine => Xanthine. Reaction R01676. No gene is listed for this step.
4. Xanthine => Urate. Reaction R02103 (pucD, pucC, pucE), as in step 7 of module M00958.

[Further reactions]
* Adenine <=> AMP. AMP + Diphosphate <=> Adenine + 5-Phospho-alpha-D-ribose 1-diphosphate (R00190, EC 2.4.2.7). Catalysed by adenine phosphoribosyltransferase: apt (BkAM31D_04750).
* Adenine => Hypoxanthine. Adenine + H2O <=> Hypoxanthine + Ammonia (R01244, EC 3.5.4.2). Catalysed by adenine deaminase: yerA (BkAM31D_01975), adeC_1 (BkAM31D_01990), adeC_2 (BkAM31D_21560).
* Hypoxanthine => IMP. IMP + Diphosphate <=> Hypoxanthine + 5-Phospho-alpha-D-ribose 1-diphosphate (R01132, EC 2.4.2.8). Catalysed by hypoxanthine phosphoribosyltransferase: hpt (BkAM31D_00435).
* GMP => IMP. IMP + Ammonia + NADP+ <=> GMP + NADPH + H+ (R01134, EC 1.7.1.7). Catalysed by GMP reductase: guaC (BkAM31D_07040).
* Deoxyguanosine => dGMP. ATP + Deoxyguanosine <=> ADP + dGMP (R01967, EC 2.7.1.113). Catalysed by deoxyguanosine kinase: dgk (BkAM31D_19290).
* dGMP => Deoxyguanosine. dGMP + H2O <=> Deoxyguanosine + Orthophosphate (R01968, EC 3.1.3.5). Catalysed by 5'-nucleotidase: yfkN, yhcR.
* Deoxyguanosine <=> Guanine. Deoxyguanosine + Orthophosphate <=> Guanine + 2-Deoxy-D-ribose 1-phosphate (R01969, EC 2.4.2.1). Catalysed by purine-nucleoside phosphorylase: punA_1, punA_2; purine-nucleoside phosphorylase: deoD.
* Guanine => GMP. GMP + Diphosphate <=> Guanine + 5-Phospho-alpha-D-ribose 1-diphosphate (R01229, EC 2.4.2.22, 2.4.2.8). Catalysed by hypoxanthine phosphoribosyltransferase: hpt; xanthine phosphoribosyltransferase: xpt (BkAM31D_06150).
* dGMP <=> dGDP. ATP + dGMP <=> ADP + dGDP (R02090, EC 2.7.4.8). Catalysed by guanylate kinase: gmk.
* Cytosine => Uracil. Cytosine + H2O <=> Uracil + Ammonia (R00974, EC 3.5.4.1). Catalysed by cytosine/creatinine deaminase: codA_1 (BkAM31D_09970), codA_2 (BkAM31D_20430), codA_3 (BkAM31D_20435).
* Uracil => UMP. UMP + Diphosphate <=> Uracil + 5-Phospho-alpha-D-ribose 1-diphosphate (R00966, EC 2.4.2.9). Catalysed by uracil phosphoribosyltransferase: upp (BkAM31D_24430); pyrimidine operon attenuation protein / uracil phosphoribosyltransferase: pyrR (BkAM31D_15130).
* UMP => Uridine. UMP + H2O <=> Uridine + Orthophosphate (R00963, EC 3.1.3.5). Catalysed by 5'-nucleotidase: yfkN, yhcR.
* Uridine => UMP. ATP + Uridine <=> ADP + UMP (R00964, EC 2.7.1.48). Catalysed by uridine kinase: udk (BkAM31D_04940).
* Uridine => UMP. GTP + Uridine <=> GDP + UMP (R00968, EC 2.7.1.48). Catalysed by uridine kinase: udk.
* Uridine <=> Uracil. Uridine + Orthophosphate <=> Uracil + alpha-D-Ribose 1-phosphate (R01876, EC 2.4.2.2). Catalysed by pyrimidine-nucleoside phosphorylase: pdp_1 (BkAM31D_03950), pdp_2 (BkAM31D_06280).
* CMP => Cytidine. CMP + H2O <=> Cytidine + Orthophosphate (R00511, EC 3.1.3.5). Catalysed by 5'-nucleotidase: yfkN, yhcR.
* Cytidine => CMP. ATP + Cytidine <=> ADP + CMP (R00513, EC 2.7.1.48). Catalysed by uridine kinase: udk.
* CMP <=> CDP. ATP + CMP <=> ADP + CDP (R00512, EC 2.7.4.25). Catalysed by CMP/dCMP kinase: cmk_2 (BkAM31D_10885).
* Cytidine => CMP. GTP + Cytidine <=> GDP + CMP (R00517, EC 2.7.1.48). Catalysed by uridine kinase: udk.
* Cytidine => Uridine. Cytidine + H2O <=> Uridine + Ammonia (R01878, EC 3.5.4.5). Catalysed by cytidine deaminase: cdd_1 (BkAM31D_03970), cdd_2 (BkAM31D_05390).
* Cytidine <=> Cytosine. Cytidine + Orthophosphate <=> Cytosine + alpha-D-Ribose 1-phosphate (R02296, EC 2.4.2.2). Catalysed by pyrimidine-nucleoside phosphorylase: pdp_1, pdp_2.
* dCMP => dUMP. dCMP + H2O <=> dUMP + Ammonia (R01663, EC 3.5.4.12). Catalysed by dCMP deaminase: comEB (BkAM31D_05200).
* dUMP => dUDP. ATP + dUMP <=> ADP + dUDP (R02098, EC 2.7.4.9). Catalysed by dTMP kinase: tmk.
* dUMP => Deoxyuridine. dUMP + H2O <=> Deoxyuridine + Orthophosphate (R02102, EC 3.1.3.5). Catalysed by 5'-nucleotidase: yfkN, yhcR.
* Deoxyuridine => dUMP. ATP + Deoxyuridine <=> ADP + dUMP (R02099, EC 2.7.1.21). Catalysed by thymidine kinase: tdk (BkAM31D_24585).
* dCMP => Deoxycytidine. dCMP + H2O <=> Deoxycytidine + Orthophosphate (R01664, EC 3.1.3.5). Catalysed by 5'-nucleotidase: yfkN, yhcR.
* Deoxycytidine => dCMP. ATP + Deoxycytidine <=> ADP + dCMP (R01666, EC 2.7.1.74). Catalysed by deoxyadenosine/deoxycytidine kinase: dck (BkAM31D_19295).
* dCMP <=> dCDP. ATP + dCMP <=> ADP + dCDP (R01665, EC 2.7.4.25). Catalysed by CMP/dCMP kinase: cmk_2.
* Deoxycytidine => Deoxyuridine. Deoxycytidine + H2O <=> Deoxyuridine + Ammonia (R02485, EC 3.5.4.5). Catalysed by cytidine deaminase: cdd_1, cdd_2.
* dCTP => dUTP. dCTP + H2O <=> dUTP + Ammonia (R02325, EC 3.5.4.13). Catalysed by dCTP deaminase: dcd (BkAM31D_07430).
* dTMP => Thymidine. dTMP + H2O <=> Thymidine + Orthophosphate (R01569, EC 3.1.3.5). Catalysed by 5'-nucleotidase: yfkN, yhcR.
* Thymidine => dTMP. ATP + Thymidine <=> ADP + dTMP (R01567, EC 2.7.1.21). Catalysed by thymidine kinase: tdk.
* Thymidine <=> Thymine. Thymidine + Orthophosphate <=> Thymine + 2-Deoxy-D-ribose 1-phosphate (R01570, EC 2.4.2.2). Catalysed by pyrimidine-nucleoside phosphorylase: pdp_1, pdp_2.
* dTTP => dTMP. dTTP + H2O <=> dTMP + Diphosphate (R11323, EC 3.6.1.-). Catalysed by nucleoside triphosphate pyrophosphatase: maf (BkAM31D_18050).
* Adenosine <=> Adenine. Adenosine + Orthophosphate <=> Adenine + alpha-D-Ribose 1-phosphate (R01561, EC 2.4.2.1). Catalysed by purine-nucleoside phosphorylase: punA_1, punA_2; purine-nucleoside phosphorylase: deoD; purine-nucleoside/S-methyl-5'-thioadenosine phosphorylase / adenosine deaminase: BkAM31D_15190.
* Xanthine => Xanthosine 5'-phosphate. Xanthosine 5'-phosphate + Diphosphate <=> Xanthine + 5-Phospho-alpha-D-ribose 1-diphosphate (R02142, EC 2.4.2.22, 2.4.2.8). Catalysed by hypoxanthine phosphoribosyltransferase: hpt; xanthine phosphoribosyltransferase: xpt.
* Xanthosine 5'-phosphate => Xanthosine. Xanthosine 5'-phosphate + H2O <=> Xanthosine + Orthophosphate (R02719, EC 3.1.3.5). Catalysed by 5'-nucleotidase: yfkN, yhcR.
* Xanthosine <=> Xanthine. Xanthosine + Orthophosphate <=> Xanthine + alpha-D-Ribose 1-phosphate (R02297, EC 2.4.2.1). Catalysed by purine-nucleoside phosphorylase: punA_1, punA_2; purine-nucleoside phosphorylase: deoD.
* UTP => UMP. UTP + H2O <=> UMP + Diphosphate (R00662, EC 3.6.1.-). Catalysed by nucleoside triphosphate pyrophosphatase: maf.
* CTP => CMP. CTP + H2O <=> CMP + Diphosphate (R00515, EC 3.6.1.-). Catalysed by nucleoside triphosphate pyrophosphatase: maf.
* XTP => Xanthosine 5'-phosphate. XTP + H2O <=> Xanthosine 5'-phosphate + Diphosphate (R02720, EC 3.6.1.66). Catalysed by XTP/dITP diphosphohydrolase: BkAM31D_18330.
* dIDP <=> dITP. ATP + dIDP <=> ADP + dITP (R03530, EC 2.7.4.6). Catalysed by nucleoside-diphosphate kinase: ndk.
* dITP => 2'-Deoxyinosine 5'-phosphate. dITP + H2O <=> 2'-Deoxyinosine 5'-phosphate + Diphosphate (R03531, EC 3.6.1.66). Catalysed by XTP/dITP diphosphohydrolase: BkAM31D_18330.
* 2'-Deoxyinosine 5'-phosphate => Deoxyinosine. 2'-Deoxyinosine 5'-phosphate + H2O <=> Deoxyinosine + Orthophosphate (R12958, EC 3.1.3.5). Catalysed by 5'-nucleotidase: yfkN, yhcR.
* Deoxyinosine <=> Hypoxanthine. Deoxyinosine + Orthophosphate <=> Hypoxanthine + 2-Deoxy-D-ribose 1-phosphate (R02748, EC 2.4.2.1). Catalysed by purine-nucleoside phosphorylase: punA_1, punA_2; purine-nucleoside phosphorylase: deoD.
* XTP => XDP. XTP + H2O <=> XDP + Orthophosphate (R12589, EC 3.6.1.73). Catalysed by inosine/xanthosine triphosphatase: yjjX (BkAM31D_19025).
* ITP => IDP. ITP + H2O <=> IDP + Orthophosphate (R00719, EC 3.6.1.73). Catalysed by inosine/xanthosine triphosphatase: yjjX.
* IDP <=> ITP. ATP + IDP <=> ADP + ITP (R00722, EC 2.7.4.6). Catalysed by nucleoside-diphosphate kinase: ndk.
* dAMP <=> dADP. ATP + dAMP <=> ADP + dADP (R01547, EC 2.7.4.3). Catalysed by adenylate kinase: adk.
* dAMP => Deoxyadenosine. dAMP + H2O <=> Deoxyadenosine + Orthophosphate (R02088, EC 3.1.3.5). Catalysed by 5'-nucleotidase: yfkN, yhcR.
* Deoxyadenosine => dAMP. ATP + Deoxyadenosine <=> ADP + dAMP (R02089, EC 2.7.1.76). Catalysed by deoxyadenosine/deoxycytidine kinase: dck.
* Deoxyadenosine => Deoxyinosine. Deoxyadenosine + H2O <=> Deoxyinosine + Ammonia (R02556, EC 3.5.4.4). Catalysed by adenosine deaminase: BkAM31D_23055.
* Deoxyadenosine <=> Adenine. Deoxyadenosine + Orthophosphate <=> Adenine + 2-Deoxy-D-ribose 1-phosphate (R02557, EC 2.4.2.1). Catalysed by purine-nucleoside phosphorylase: punA_1, punA_2; purine-nucleoside phosphorylase: deoD.

[Modules complete in this genome]
* Adenine ribonucleotide biosynthesis, IMP => ADP,ATP (M00049)
* Guanine ribonucleotide biosynthesis, IMP => GDP,GTP (M00050)
* Pyrimidine ribonucleotide biosynthesis, UMP => UDP/UTP,CDP/CTP (M00052)
* Deoxyribonucleotide biosynthesis, ADP/GDP/CDP/UDP => dATP/dGTP/dCTP/dUTP (M00053)
* Adenine ribonucleotide degradation, AMP => Urate (M00958)
